Lactobacillus casei LC2W (Tjmoutinho/Lactobacillus): Chloroalkane and chloroalkene degradation
Organism: Lacticaseibacillus casei LC2W
3 reactions and 3 genes.
The model file names no subsystems; reactions are grouped by the subsystem or pathway that their identifiers have in BiGG, VMH, KEGG or MetaCyc, so a group may be only a fragment of its pathway.

- NAD + trans-3-Chloro-2-propene-1-ol ⇌ NADH + H+ + 3-Chloroallyl aldehyde in the cytosol. trans-3-Chloro-2-propene-1-ol:NAD+ oxidoreductase (EC 1.1.1.1), encoded by 999378_._3_._peg_._2328 or 999378_._3_._peg_._836.
- NAD + cis-3-Chloro-2-propene-1-ol ⇌ NADH + H+ + cis-3-Chloroallyl aldehyde in the cytosol. cis-3-Chloro-2-propene-1-ol:NAD+ oxidoreductase (EC 1.1.1.1), encoded by 999378_._3_._peg_._2328 or 999378_._3_._peg_._836.
- H2O + Dichloromethane ⇌ Formaldehyde + 2 H+ + 2 Cl- in the cytosol. dichloromethane chloride-lyase (adding H2O; chloride-hydrolysing; formaldehyde-forming) (EC 4.5.1.3), encoded by 999378_._3_._peg_._978.

Genes: 999378_._3_._peg_._2328, 999378_._3_._peg_._836, 999378_._3_._peg_._978